Metabolic pathways - Stenotrophomonas indicatrix (part 7 of 8)
KEGG pathway sinc01100
Organism: Stenotrophomonas indicatrix (Prokaryotes > Bacteria > other Gammaproteobacteria > Stenotrophomonas)
Projected from a reference pathway through KEGG orthologs, so not all of it need apply to this organism.

Further reactions
* L-Serine <=> L-Cysteine. L-Serine + Hydrogen sulfide <=> L-Cysteine + H2O (R00891, EC 4.2.1.22). Catalysed by cystathionine beta-synthase: cbs.
* L-Serine <=> 5,10-Methylenetetrahydromethanopterin. L-Serine + 5,6,7,8-Tetrahydromethanopterin <=> 5,10-Methylenetetrahydromethanopterin + Glycine + H2O (R09099, EC 2.1.2.1). Catalysed by glycine hydroxymethyltransferase: glyA.
* Chitin <=> N-Acetyl-D-glucosamine. Chitin + H2O <=> N-Acetyl-D-glucosamine + Chitin (R01206, EC 3.2.1.14). Catalysed by chitinase: DAIF1_06050, DAIF1_29150.
* N-Acetyl-D-glucosamine <=> N-Acetyl-alpha-D-glucosamine 1-phosphate. N-Acetyl-D-glucosamine + ATP <=> N-Acetyl-alpha-D-glucosamine 1-phosphate + ADP (R08968, EC 2.7.1.162, 2.7.1.-). Catalysed by N-acetylmuramate 1-kinase: amgK.
* Chitin <=> Chitobiose. Chitin + H2O <=> Chitobiose + Chitin (R02334, EC 3.2.1.14). Catalysed by chitinase: DAIF1_06050, DAIF1_29150.
* Chitobiose <=> N-Acetyl-D-glucosamine. Chitobiose + H2O <=> 2 N-Acetyl-D-glucosamine (R00022, EC 3.2.1.52). Catalysed by beta-N-acetylhexosaminidase: nagZ (DAIF1_30900); hexosaminidase: DAIF1_35480.
* Uroporphyrinogen I <=> Coproporphyrinogen I. Uroporphyrinogen I <=> Coproporphyrinogen I + 4 CO2 (R04972, EC 4.1.1.37). Catalysed by uroporphyrinogen decarboxylase: hemE.
* Heme <=> Heme O. Heme + H2O + trans,trans-Farnesyl diphosphate <=> Heme O + Diphosphate (R07411, EC 2.5.1.141). Catalysed by heme o synthase: ctaB (DAIF1_03760).
* Heme O <=> Heme A. Heme O + H2O + 2 Acceptor <=> Heme A + 2 Reduced acceptor (R07412, EC 1.17.99.9). Catalysed by heme a synthase: ctaA (DAIF1_03750).
* Hydroxyproline <=> L-1-Pyrroline-3-hydroxy-5-carboxylate. Hydroxyproline + NAD+ <=> L-1-Pyrroline-3-hydroxy-5-carboxylate + NADH + H+ (R03291, EC 1.5.1.2). Catalysed by pyrroline-5-carboxylate reductase: proC.
* Hydroxyproline <=> L-1-Pyrroline-3-hydroxy-5-carboxylate. Hydroxyproline + NADP+ <=> L-1-Pyrroline-3-hydroxy-5-carboxylate + NADPH + H+ (R03293, EC 1.5.1.2). Catalysed by pyrroline-5-carboxylate reductase: proC.
* alpha-D-Ribose 1-phosphate <=> D-Ribose 5-phosphate (R01057, EC 5.4.2.2). Catalysed by phosphomannomutase / phosphoglucomutase: DAIF1_03300, algC.
* UMP <=> UTP. UTP + H2O <=> UMP + Diphosphate (R00662, EC 3.6.1.9, 3.6.1.-). Catalysed by nucleoside triphosphate diphosphatase: mazG; nucleoside triphosphate pyrophosphatase: yhdE; UTP pyrophosphatase: ygjP (DAIF1_30700).
* UMP <=> Uridine. UMP + H2O <=> Uridine + Orthophosphate (R00963, EC 3.1.3.5). Catalysed by 5'-nucleotidase: DAIF1_27040; 5'/3'-nucleotidase: surE.
* UMP <=> Uracil. UMP + Diphosphate <=> Uracil + 5-Phospho-alpha-D-ribose 1-diphosphate (R00966, EC 2.4.2.9). Catalysed by uracil phosphoribosyltransferase: upp (DAIF1_16440).
* UMP <=> Uracil. UMP + H2O <=> Uracil + D-Ribose 5-phosphate (R12955, EC 3.2.2.10). Catalysed by pyrimidine/purine-5'-nucleotide nucleosidase: ppnN.
* Riboflavin <=> FMN. FMN + H2O <=> Riboflavin + Orthophosphate (R00548, EC 3.1.3.102, 3.1.3.2). Catalysed by acid phosphatase (class A): DAIF1_00510; FMN hydrolase / 5-amino-6-(5-phospho-D-ribitylamino)uracil phosphatase: yigB.
* Thiamin diphosphate <=> Thiamin monophosphate. Thiamin diphosphate + H2O <=> Thiamin monophosphate + Orthophosphate (R00615, EC 3.6.1.-). Catalysed by ribosome biogenesis GTPase / thiamine phosphate phosphatase: rsgA.
* Thiamin diphosphate <=> Thiamin triphosphate. Thiamin diphosphate + ADP <=> Thiamin triphosphate + AMP (R11319, EC 2.7.4.3). Catalysed by adenylate kinase: adk.
* 1-Phosphatidyl-D-myo-inositol <=> Inositol 1-phosphate. 1-Phosphatidyl-D-myo-inositol + H2O <=> Inositol 1-phosphate + 1,2-Diacyl-sn-glycerol (R03332, EC 3.1.4.3). Catalysed by phospholipase C: plcN (DAIF1_15790).
* Inositol 1-phosphate <=> myo-Inositol. Inositol 1-phosphate + H2O <=> myo-Inositol + Orthophosphate (R01185, EC 3.1.3.25). Catalysed by myo-inositol-1(or 4)-monophosphatase: suhB.
* Menaquinone <=> Menaquinol. Menaquinone + H+ + NADH <=> Menaquinol + NAD+ (R02964, EC 1.6.5.2). Catalysed by NAD(P)H dehydrogenase (quinone): kefG (DAIF1_18800), DAIF1_19790, kefF (DAIF1_37710); NAD(P)H dehydrogenase (quinone): DAIF1_07720.
* 4-Hydroxybenzoate <=> 4-Hydroxybenzaldehyde. 4-Hydroxybenzaldehyde + NAD+ + H2O <=> 4-Hydroxybenzoate + NADH + H+ (R01293, EC 1.2.1.28). Catalysed by benzaldehyde dehydrogenase (NAD): xylC.
* 2-Polyprenyl-6-methoxyphenol <=> 2-Polyprenyl-6-methoxy-1,4-benzoquinone. 2-Polyprenyl-6-methoxyphenol + Oxygen <=> 2-Polyprenyl-6-methoxy-1,4-benzoquinone + H2O (R08773, EC 1.14.13.-). Catalysed by 2-octaprenyl-6-methoxyphenol hydroxylase: ubiH_1.
* 2-Polyprenyl-6-methoxy-1,4-benzoquinone <=> 2-Polyprenyl-3-methyl-6-methoxy-1,4-benzoquinone. 2-Polyprenyl-6-methoxy-1,4-benzoquinone + S-Adenosyl-L-methionine <=> 2-Polyprenyl-3-methyl-6-methoxy-1,4-benzoquinone + S-Adenosyl-L-homocysteine (R08774). Catalysed by demethylmenaquinone methyltransferase / 2-methoxy-6-polyprenyl-1,4-benzoquinol methylase: ubiE_5.
* 2-Polyprenyl-3-methyl-6-methoxy-1,4-benzoquinone <=> 2-Polyprenyl-3-methyl-5-hydroxy-6-methoxy-1,4-benzoquinone. 2-Polyprenyl-3-methyl-6-methoxy-1,4-benzoquinone + Reduced acceptor + Oxygen <=> 2-Polyprenyl-3-methyl-5-hydroxy-6-methoxy-1,4-benzoquinone + Acceptor + H2O (R08775, EC 1.14.13.-). Catalysed by 3-demethoxyubiquinol 3-hydroxylase: ubiF; 3-demethoxyubiquinol 3-hydroxylase: coq7.
* Links Ubiquinol and Ubiquinone. 2 Ubiquinol + Oxygen + 4 H+ <=> 2 Ubiquinone + 2 H2O + 4 H+ (R11325, EC 7.1.1.7). Catalysed by cytochrome bd ubiquinol oxidase subunit I: cydA (DAIF1_28140), DAIF1_40670; cytochrome bd ubiquinol oxidase subunit II: cydB_1 (DAIF1_28150), cydB_2 (DAIF1_40660).
* Links Ubiquinol and Ubiquinone. 2 Ubiquinol + Oxygen + 8 H+ <=> 2 Ubiquinone + 2 H2O + 8 H+ (R11335, EC 7.1.1.3). Catalysed by cytochrome o ubiquinol oxidase subunit II: cyoA_1 (DAIF1_12130), cyoA_2 (DAIF1_39360); cytochrome o ubiquinol oxidase subunit I: cyoB_1 (DAIF1_12140), cyoB_2 (DAIF1_39350).
* meso-2,6-Diaminoheptanedioate <=> UDP-N-acetylmuramoyl-L-alanyl-gamma-D-glutamyl-meso-2,6-diaminopimelate. ATP + UDP-N-acetylmuramoyl-L-alanyl-D-glutamate + meso-2,6-Diaminoheptanedioate <=> ADP + Orthophosphate + UDP-N-acetylmuramoyl-L-alanyl-gamma-D-glutamyl-meso-2,6-diaminopimelate (R02788, EC 6.3.2.13). Catalysed by UDP-N-acetylmuramoyl-L-alanyl-D-glutamate--2,6-diaminopimelate ligase: murE (DAIF1_06680).
* UDP-N-acetylmuramoyl-L-alanyl-gamma-D-glutamyl-meso-2,6-diaminopimelate <=> UDP-N-acetylmuramoyl-L-alanyl-D-glutamyl-6-carboxy-L-lysyl-D-alanyl-D-alanine. ATP + UDP-N-acetylmuramoyl-L-alanyl-gamma-D-glutamyl-meso-2,6-diaminopimelate + D-Alanyl-D-alanine <=> ADP + Orthophosphate + UDP-N-acetylmuramoyl-L-alanyl-D-glutamyl-6-carboxy-L-lysyl-D-alanyl-D-alanine (R04617, EC 6.3.2.10). Catalysed by UDP-N-acetylmuramoyl-tripeptide--D-alanyl-D-alanine ligase: murF (DAIF1_06690).
* UDP-N-acetylmuramoyl-L-alanyl-D-glutamyl-6-carboxy-L-lysyl-D-alanyl-D-alanine <=> Undecaprenyl-diphospho-N-acetylmuramoyl-L-alanyl-D-glutamyl-meso-2,6-diaminopimeloyl-D-alanyl-D-alanine. UDP-N-acetylmuramoyl-L-alanyl-D-glutamyl-6-carboxy-L-lysyl-D-alanyl-D-alanine + di-trans,poly-cis-Undecaprenyl phosphate <=> UMP + Undecaprenyl-diphospho-N-acetylmuramoyl-L-alanyl-D-glutamyl-meso-2,6-diaminopimeloyl-D-alanyl-D-alanine (R05630, EC 2.7.8.13). Catalysed by phospho-N-acetylmuramoyl-pentapeptide-transferase: mraY (DAIF1_06700).
* Undecaprenyl-diphospho-N-acetylmuramoyl-L-alanyl-D-glutamyl-meso-2,6-diaminopimeloyl-D-alanyl-D-alanine <=> Undecaprenyl-diphospho-N-acetylmuramoyl-(N-acetylglucosamine)-L-alanyl-D-glutamyl-meso-2,6-diaminopimeloyl-D-alanyl-D-alanine. Undecaprenyl-diphospho-N-acetylmuramoyl-L-alanyl-D-glutamyl-meso-2,6-diaminopimeloyl-D-alanyl-D-alanine + UDP-N-acetyl-alpha-D-glucosamine <=> Undecaprenyl-diphospho-N-acetylmuramoyl-(N-acetylglucosamine)-L-alanyl-D-glutamyl-meso-2,6-diaminopimeloyl-D-alanyl-D-alanine + UDP (R05032, EC 2.4.1.227). Catalysed by UDP-N-acetylglucosamine--N-acetylmuramyl-(pentapeptide) pyrophosphoryl-undecaprenol N-acetylglucosamine transferase: murG (DAIF1_06720).
* UDP-glucose <=> D-Glucose 1-phosphate. UDP-glucose + H2O <=> UMP + D-Glucose 1-phosphate (R00287, EC 3.6.1.9). Catalysed by nucleoside triphosphate diphosphatase: mazG.
* Sucrose <=> D-Glucose + D-Fructose. Sucrose + H2O <=> D-Fructose + D-Glucose (R00801, EC 3.2.1.20). Catalysed by alpha-glucosidase: malL (DAIF1_10610), susB (DAIF1_10630), DAIF1_39600.
* UDP-glucose <=> alpha,alpha'-Trehalose 6-phosphate. UDP-glucose + alpha-D-Glucose 6-phosphate <=> UDP + alpha,alpha'-Trehalose 6-phosphate (R02737, EC 2.4.1.15). Catalysed by trehalose 6-phosphate synthase: otsA (DAIF1_32930).
* alpha,alpha'-Trehalose 6-phosphate <=> alpha,alpha-Trehalose. alpha,alpha'-Trehalose 6-phosphate + H2O <=> alpha,alpha-Trehalose + Orthophosphate (R02778, EC 3.1.3.12). Catalysed by trehalose 6-phosphate phosphatase: otsB (DAIF1_32910).
* UDP-glucose <=> Cellulose. UDP-glucose + Cellulose <=> UDP + Cellulose (R02889, EC 2.4.1.12). Catalysed by cellulose synthase (UDP-forming): bcsA (DAIF1_06280).
* Cellobiose <=> D-Glucose. Cellobiose + H2O <=> 2 D-Glucose (R00306, EC 3.2.1.21). Catalysed by beta-glucosidase: DAIF1_03870, xyl3A, DAIF1_21480, DAIF1_25080.
* Cellodextrin <=> Cellobiose. Cellodextrin + (n-2) H2O <=> (n-2) D-Glucose + Cellobiose (R02887, EC 3.2.1.21). Catalysed by beta-glucosidase: DAIF1_03870, xyl3A, DAIF1_21480, DAIF1_25080.
* beta-D-Glucoside <=> D-Glucose. beta-D-Glucoside + H2O <=> D-Glucose + ROH (R03527, EC 3.2.1.21). Catalysed by beta-glucosidase: DAIF1_03870, xyl3A, DAIF1_21480, DAIF1_25080.
* O-Succinyl-L-homoserine <=> 2-Oxobutanoate. O-Succinyl-L-homoserine + H2O <=> 2-Oxobutanoate + Succinate + Ammonia (R00999, EC 2.5.1.48). Catalysed by cystathionine gamma-synthase: metB.
* O-Succinyl-L-homoserine <=> L-Homocysteine. O-Succinyl-L-homoserine + Hydrogen sulfide <=> L-Homocysteine + Succinate (R01288, EC 2.5.1.48). Catalysed by cystathionine gamma-synthase: metB.
* (Indol-3-yl)acetamide <=> Indole-3-acetate. (Indol-3-yl)acetamide + H2O <=> Indole-3-acetate + Ammonia (R03096, EC 3.5.1.4). Catalysed by amidase: gatA, DAIF1_37740.
* 3-Oxoadipyl-CoA <=> 3-Oxoadipate. Succinyl-CoA + 3-Oxoadipate <=> Succinate + 3-Oxoadipyl-CoA (R02990, EC 2.8.3.6). Catalysed by 3-oxoadipate CoA-transferase, alpha subunit: pcaI (DAIF1_17860); 3-oxoadipate CoA-transferase, beta subunit: pcaJ (DAIF1_17870).
* L-Formylkynurenine <=> Formylanthranilate. L-Formylkynurenine + H2O <=> Formylanthranilate + L-Alanine (R03936, EC 3.7.1.3). Catalysed by kynureninase: kynU.
* Anthranilate <=> L-Kynurenine. L-Kynurenine + H2O <=> Anthranilate + L-Alanine (R00987, EC 3.7.1.3). Catalysed by kynureninase: kynU.
* 3-Hydroxyanthranilate <=> Cinnavalininate. 2 3-Hydroxyanthranilate + 4 Oxygen <=> Cinnavalininate + 2 Superoxide + 2 Hydrogen peroxide + 2 H+ (R02670, EC 1.11.1.21, 1.11.1.6). Catalysed by catalase: srpA (DAIF1_03030), katE (DAIF1_31280); catalase-peroxidase: katG2.
* Nicotinate D-ribonucleotide <=> Nicotinate. Nicotinate D-ribonucleotide + Diphosphate + ADP + Orthophosphate <=> Nicotinate + 5-Phospho-alpha-D-ribose 1-diphosphate + ATP + H2O + H+ (R01724, EC 6.3.4.21). Catalysed by nicotinate phosphoribosyltransferase: pncB2 (DAIF1_06220).
* Nicotinate <=> Nicotinamide. Nicotinamide + H2O <=> Nicotinate + Ammonia (R01268, EC 3.5.1.19). Catalysed by nicotinamidase/pyrazinamidase: pncA (DAIF1_02270).
* Nicotinate D-ribonucleotide <=> Deamino-NAD+. Deamino-NAD+ + H2O <=> AMP + Nicotinate D-ribonucleotide (R03004, EC 3.6.1.22, 3.6.1.9). Catalysed by NAD+ diphosphatase: nudC (DAIF1_38250); nucleoside triphosphate diphosphatase: mazG.
* Nicotinate D-ribonucleotide <=> Nicotinate D-ribonucleoside. Nicotinate D-ribonucleotide + H2O <=> Nicotinate D-ribonucleoside + Orthophosphate (R03346, EC 3.1.3.5). Catalysed by 5'-nucleotidase: DAIF1_27040; 5'/3'-nucleotidase: surE.
* NAD+ <=> NADP+. ATP + NAD+ <=> ADP + NADP+ (R00104, EC 2.7.1.23). Catalysed by NAD+ kinase: nADK (DAIF1_27050).
* NAD+ <=> NADP+. NADPH + NAD+ + H+ <=> NADP+ + NADH + H+ (R13176, EC 7.1.1.1). Catalysed by proton-translocating NAD(P)+ transhydrogenase subunit alpha: pntA (DAIF1_07600), DAIF1_07640; proton-translocating NAD(P)+ transhydrogenase subunit beta: pntB (DAIF1_07650).
* dGDP <=> dGTP. dGTP + Pyruvate <=> dGDP + Phosphoenolpyruvate (R01858, EC 2.7.1.40). Catalysed by pyruvate kinase: pykA.
* dGDP <=> dGMP. ATP + dGMP <=> ADP + dGDP (R02090, EC 2.7.4.8). Catalysed by guanylate kinase: gmk.
* dCDP <=> dCMP. ATP + dCMP <=> ADP + dCDP (R01665, EC 2.7.4.25). Catalysed by CMP/dCMP kinase: cmk.
* 4-Methyl-2-oxopentanoate <=> L-Leucine. L-Leucine + H2O + NAD+ <=> 4-Methyl-2-oxopentanoate + Ammonia + NADH + H+ (R01088, EC 1.4.1.9). Catalysed by leucine dehydrogenase: ldh.
* Links Enzyme N6-(lipoyl)lysine + 4-Methyl-2-oxopentanoate and [Dihydrolipoyllysine-residue (2-methylpropanoyl)transferase] S-(3-methylbutanoyl)dihydrolipoyllysine. 4-Methyl-2-oxopentanoate + Enzyme N6-(lipoyl)lysine <=> [Dihydrolipoyllysine-residue (2-methylpropanoyl)transferase] S-(3-methylbutanoyl)dihydrolipoyllysine + CO2 (R01702, EC 1.2.4.4). Catalysed by 2-oxoisovalerate dehydrogenase E1 component subunit alpha: pdhA; 2-oxoisovalerate dehydrogenase E1 component subunit beta: pdhB; 2-oxoisovalerate dehydrogenase E1 component: dxs_1.
* (Alginate)n <=> Oligouronide with 4-deoxy-alpha-L-erythro-hex-4-enopyranuronosyl group (R03706, EC 4.2.2.3). Catalysed by poly(beta-D-mannuronate) lyase: DAIF1_32020.
* L-Alanine <=> D-Alanine (R00401, EC 5.1.1.1). Catalysed by alanine racemase: dadX (DAIF1_05050).
* 4-Guanidinobutanamide <=> 4-Guanidinobutanoate. 4-Guanidinobutanamide + H2O <=> 4-Guanidinobutanoate + Ammonia (R03180, EC 3.5.1.4). Catalysed by amidase: gatA, DAIF1_37740.
* L-Arginine <=> D-Arginine (R00567, EC 5.1.1.10). Catalysed by amino-acid racemase: ygeA.
* 4-Guanidinobutanal <=> 4-Guanidinobutanoate. 4-Guanidinobutanal + NAD+ + H2O <=> 4-Guanidinobutanoate + NADH + H+ (R03177, EC 1.2.1.54). Catalysed by 4-guanidinobutyraldehyde dehydrogenase / NAD-dependent aldehyde dehydrogenase: puuC (DAIF1_14150).
* Indole <=> L-Tryptophan. L-Serine + Indole <=> L-Tryptophan + H2O (R00674, EC 4.2.1.20). Catalysed by tryptophan synthase alpha chain: trpA; tryptophan synthase beta chain: trpB.
* 3-Dehydroshikimate <=> Shikimate. Shikimate + PQQ <=> 3-Dehydroshikimate + PQQH2 (R02415, EC 1.1.5.8). Catalysed by quinate dehydrogenase (quinone): quiA (DAIF1_17950).
* Pyridoxal phosphate <=> Pyridoxamine phosphate. Pyridoxamine phosphate + H2O + Oxygen <=> Pyridoxal phosphate + Ammonia + Hydrogen peroxide (R00277, EC 1.4.3.5). Catalysed by pyridoxamine 5'-phosphate oxidase: pdxH.
* Pyridoxamine phosphate <=> Pyridoxamine. ATP + Pyridoxamine <=> ADP + Pyridoxamine phosphate (R02493, EC 2.7.1.35). Catalysed by pyridoxine kinase: pdxK.
* D-Glucono-1,5-lactone <=> D-Glucose. D-Glucose + Ubiquinone <=> D-Glucono-1,5-lactone + Ubiquinol (R06620, EC 1.1.5.2). Catalysed by quinoprotein glucose dehydrogenase: bamB_2 (DAIF1_26760).
* 2-Dehydro-3-deoxy-D-gluconate <=> (4S)-4,6-Dihydroxy-2,5-dioxohexanoate. 2-Dehydro-3-deoxy-D-gluconate + NAD+ <=> (4S)-4,6-Dihydroxy-2,5-dioxohexanoate + NADH + H+ (R01542, EC 1.1.1.127). Catalysed by 2-dehydro-3-deoxy-D-gluconate 5-dehydrogenase: kduD (DAIF1_00420).
* O-Phospho-L-serine <=> L-Cysteine. O-Phospho-L-serine + Hydrogen sulfide <=> L-Cysteine + Orthophosphate (R07274, EC 2.5.1.47). Catalysed by cysteine synthase: dcsD, sbnA.
* Thymidine <=> dTMP. ATP + Thymidine <=> ADP + dTMP (R01567, EC 2.7.1.21). Catalysed by thymidine kinase: tdk (DAIF1_00620).
* dTTP <=> dTMP. dTTP + H2O <=> dTMP + Diphosphate (R11323, EC 3.6.1.9, 3.6.1.-). Catalysed by nucleoside triphosphate diphosphatase: mazG; nucleoside triphosphate pyrophosphatase: yhdE.
* dTMP <=> Thymine. dTMP + H2O <=> Thymine + 2-Deoxy-D-ribose 1-phosphate (R12956, EC 3.2.2.10). Catalysed by pyrimidine/purine-5'-nucleotide nucleosidase: ppnN.
* Thymidine <=> dTMP. dTMP + H2O <=> Thymidine + Orthophosphate (R01569, EC 3.1.3.5). Catalysed by 5'-nucleotidase: DAIF1_27040; 5'/3'-nucleotidase: surE.
* 7,8-Diaminononanoate <=> 8-Amino-7-(carboxyamino)nonanoate. 7,8-Diaminononanoate + CO2 <=> 8-Amino-7-(carboxyamino)nonanoate (R12933, EC 6.3.3.3). Catalysed by dethiobiotin synthetase: bioD1.
* 3-Hydroxypimeloyl-CoA <=> 3-Oxopimeloyl-CoA. 3-Hydroxypimeloyl-CoA + NAD+ <=> 3-Oxopimeloyl-CoA + NADH + H+ (R05305, EC 1.1.1.35). Catalysed by 3-hydroxyacyl-CoA dehydrogenase / enoyl-CoA hydratase / 3-hydroxybutyryl-CoA epimerase: fadJ; 3-hydroxyacyl-CoA dehydrogenase: fadN.
* 3-Oxopimeloyl-CoA <=> Glutaryl-CoA. 3-Oxopimeloyl-CoA + CoA <=> Glutaryl-CoA + Acetyl-CoA (R05586, EC 2.3.1.16). Catalysed by acetyl-CoA acyltransferase: fadA.
* Biotin <=> Biotinyl-5'-AMP. ATP + Biotin <=> Diphosphate + Biotinyl-5'-AMP (R01074, EC 6.3.4.15). Catalysed by BirA family transcriptional regulator, biotin operon repressor / biotin---[acetyl-CoA-carboxylase] ligase: birA (DAIF1_02720).
* Biotinyl-5'-AMP <=> Holo-[carboxylase]. Biotinyl-5'-AMP + Apo-[carboxylase] <=> AMP + Holo-[carboxylase] (R05145, EC 6.3.4.15). Catalysed by BirA family transcriptional regulator, biotin operon repressor / biotin---[acetyl-CoA-carboxylase] ligase: birA.
* HCO3- <=> CO2. HCO3- + H+ <=> CO2 + H2O (R10092, EC 4.2.1.1). Catalysed by carbonic anhydrase: can (DAIF1_26960).
* Maltose <=> D-Glucose. Maltose + H2O <=> 2 D-Glucose (R00028, EC 3.2.1.20). Catalysed by alpha-glucosidase: malL, susB, DAIF1_39600.
* S-Adenosyl-L-homocysteine <=> S-Inosyl-L-homocysteine. S-Adenosyl-L-homocysteine + H2O <=> S-Inosyl-L-homocysteine + Ammonia (R00193, EC 3.5.4.28). Catalysed by 5-methylthioadenosine/S-adenosylhomocysteine deaminase: dadD_2.
* 7,8-Dihydrobiopterin <=> Biopterin. 7,8-Dihydrobiopterin + NADP+ <=> Biopterin + NADPH + H+ (R12644, EC 1.5.1.33). Catalysed by pteridine reductase: ycdF (DAIF1_35510).
* Tetrahydrobiopterin <=> Biopterin. Tetrahydrobiopterin + 2 NADP+ <=> Biopterin + 2 NADPH + 2 H+ (R01812, EC 1.5.1.33). Catalysed by pteridine reductase: ycdF.
* Tetrahydrobiopterin <=> 4a-Hydroxytetrahydrobiopterin. L-Phenylalanine + Tetrahydrobiopterin + Oxygen <=> L-Tyrosine + 4a-Hydroxytetrahydrobiopterin (R07211, EC 1.14.16.1). Catalysed by phenylalanine-4-hydroxylase: phhA.
* 4a-Hydroxytetrahydrobiopterin <=> Dihydrobiopterin. 4a-Hydroxytetrahydrobiopterin <=> Dihydrobiopterin + H2O (R04734, EC 4.2.1.96). Catalysed by 4a-hydroxytetrahydrobiopterin dehydratase: DAIF1_27760.
* Tetrahydrobiopterin <=> 7,8-Dihydrobiopterin. Tetrahydrobiopterin + NADP+ <=> 7,8-Dihydrobiopterin + NADPH + H+ (R11765, EC 1.5.1.3, 1.5.1.33). Catalysed by dihydrofolate reductase: dhfrIII; pteridine reductase: ycdF.
* Naringenin <=> Naringenin 7-O-beta-D-glucoside. Naringenin 7-O-beta-D-glucoside + H2O <=> Naringenin + beta-D-Glucose (R13081, EC 3.2.1.21). Catalysed by beta-glucosidase: DAIF1_03870, xyl3A, DAIF1_21480, DAIF1_25080.
* (S)-4-Hydroxymandelonitrile <=> Dhurrin. Dhurrin + H2O <=> (S)-4-Hydroxymandelonitrile + beta-D-Glucose (R10035, EC 3.2.1.21). Catalysed by beta-glucosidase: DAIF1_03870, xyl3A, DAIF1_21480, DAIF1_25080.
* Reduced FMN <=> FMN. Reduced FMN + NADP+ <=> FMN + NADPH + H+ (R05706, EC 1.5.1.38). Catalysed by FMN reductase: msuE, DAIF1_21970.
* S-(Hydroxymethyl)glutathione <=> S-Formylglutathione. S-(Hydroxymethyl)glutathione + NAD+ <=> S-Formylglutathione + NADH + H+ (R06983, EC 1.1.1.284). Catalysed by S-(hydroxymethyl)glutathione dehydrogenase / alcohol dehydrogenase: frmA.
* S-Formylglutathione <=> Formate. S-Formylglutathione + H2O <=> Formate + Glutathione (R00527, EC 3.1.2.12). Catalysed by S-formylglutathione hydrolase: frmB (DAIF1_35080).
* Molybdoenzyme molybdenum cofactor <=> Guanylyl molybdenum cofactor. Molybdoenzyme molybdenum cofactor + GTP <=> Guanylyl molybdenum cofactor + Diphosphate (R11581, EC 2.7.7.77). Catalysed by molybdenum cofactor guanylyltransferase: mobA (DAIF1_23830).
* Molybdoenzyme molybdenum cofactor <=> Cytidylyl molybdenum cofactor. Molybdoenzyme molybdenum cofactor + CTP <=> Cytidylyl molybdenum cofactor + Diphosphate (R11582, EC 2.7.7.76). Catalysed by molybdenum cofactor cytidylyltransferase: pucB (DAIF1_22690).
* Molybdoenzyme molybdenum cofactor <=> Thio-molybdenum cofactor. Molybdoenzyme molybdenum cofactor + L-Cysteine + Reduced acceptor + H+ <=> Thio-molybdenum cofactor + L-Alanine + H2O + Acceptor (R11583, EC 2.8.1.9). Catalysed by molybdenum cofactor sulfurtransferase: sufS_2 (DAIF1_22590).
* Propanoate <=> Propanoyl-CoA. ATP + Propanoate + CoA <=> AMP + Diphosphate + Propanoyl-CoA (R00925, EC 6.2.1.1, 6.2.1.17). Catalysed by acetyl-CoA synthetase: acsA_1, acsA_2; propionyl-CoA synthetase: acs (DAIF1_08500).
* D-Galactosamine 6-phosphate <=> D-Tagatose 6-phosphate. D-Galactosamine 6-phosphate + H2O <=> D-Tagatose 6-phosphate + Ammonia (R08365, EC 3.5.99.-). Catalysed by D-galactosamine 6-phosphate deaminase/isomerase: agaS (DAIF1_39610).
* D-Tagatose 6-phosphate <=> D-Tagatose 1,6-bisphosphate. D-Tagatose 6-phosphate + ATP <=> D-Tagatose 1,6-bisphosphate + ADP (R03236, EC 2.7.1.11). Catalysed by ATP-dependent phosphofructokinase / diphosphate-dependent phosphofructokinase: pfp.
* D-Tagatose 1,6-bisphosphate <=> D-Glyceraldehyde 3-phosphate. D-Tagatose 1,6-bisphosphate <=> Glycerone phosphate + D-Glyceraldehyde 3-phosphate (R01069, EC 4.1.2.40). Catalysed by D-tagatose-1,6-bisphosphate aldolase subunit GatZ/KbaZ: kbaZ (DAIF1_39630).
* myo-Inositol 4-phosphate <=> myo-Inositol. myo-Inositol 4-phosphate + H2O <=> myo-Inositol + Orthophosphate (R01186, EC 3.1.3.25). Catalysed by myo-inositol-1(or 4)-monophosphatase: suhB.
* N-Carbamoylputrescine <=> Putrescine. N-Carbamoylputrescine + H2O <=> Putrescine + CO2 + Ammonia (R01152, EC 3.5.1.53). Catalysed by N-carbamoylputrescine amidase: DAIF1_18100.
* 4-Aminobutyraldehyde <=> 4-Aminobutanoate. 4-Aminobutyraldehyde + NAD+ + H2O <=> 4-Aminobutanoate + NADH + H+ (R02549, EC 1.2.1.-). Catalysed by 4-guanidinobutyraldehyde dehydrogenase / NAD-dependent aldehyde dehydrogenase: puuC.
* 3,4-Dihydroxymandelaldehyde <=> 3,4-Dihydroxyphenylethyleneglycol. 3,4-Dihydroxyphenylethyleneglycol + NAD+ <=> 3,4-Dihydroxymandelaldehyde + NADH + H+ (R04880, EC 1.1.1.1). Catalysed by S-(hydroxymethyl)glutathione dehydrogenase / alcohol dehydrogenase: frmA; alcohol dehydrogenase, propanol-preferring: adhT.
* Creatinine <=> N-Methylhydantoin. Creatinine + H2O <=> N-Methylhydantoin + Ammonia (R02922, EC 3.5.4.21). Catalysed by cytosine/creatinine deaminase: tadA_3.
* L-Glutamate 5-semialdehyde <=> L-Glutamate. L-Glutamate 5-semialdehyde + NAD+ + H2O <=> L-Glutamate + NADH + H+ (R00245, EC 1.2.1.88). Catalysed by RHH-type transcriptional regulator, proline utilization regulon repressor / proline dehydrogenase / delta 1-pyrroline-5-carboxylate dehydrogenase: putA.
* 3'-Phosphoadenylyl sulfate <=> Adenylyl sulfate. 3'-Phosphoadenylyl sulfate + H2O <=> Adenylyl sulfate + Orthophosphate (R00508, EC 3.1.3.7). Catalysed by 3'(2'), 5'-bisphosphate nucleotidase: cysQ (DAIF1_32100).
* sn-Glycerol 3-phosphate <=> Glycerone phosphate. sn-Glycerol 3-phosphate + NAD+ <=> Glycerone phosphate + NADH + H+ (R00842, EC 1.1.1.94). Catalysed by glycerol-3-phosphate dehydrogenase (NAD(P)+): gpsA (DAIF1_01410).
* sn-Glycerol 3-phosphate <=> Glycerone phosphate. sn-Glycerol 3-phosphate + NADP+ <=> Glycerone phosphate + NADPH + H+ (R00844, EC 1.1.1.94). Catalysed by glycerol-3-phosphate dehydrogenase (NAD(P)+): gpsA.
* sn-Glycerol 3-phosphate <=> Glycerol. ATP + Glycerol <=> ADP + sn-Glycerol 3-phosphate (R00847, EC 2.7.1.30). Catalysed by glycerol kinase: glpK (DAIF1_36490).
* sn-Glycerol 3-phosphate <=> Glycerone phosphate. sn-Glycerol 3-phosphate + FAD <=> Glycerone phosphate + FADH2 (R00848, EC 1.1.5.3). Catalysed by glycerol-3-phosphate dehydrogenase: glpD (DAIF1_36480).
* 1-Organyl-2-lyso-sn-glycero-3-phosphocholine <=> 1-Radyl-2-acyl-sn-glycero-3-phosphocholine. 1-Radyl-2-acyl-sn-glycero-3-phosphocholine + H2O <=> 1-Organyl-2-lyso-sn-glycero-3-phosphocholine + Carboxylate (R07387, EC 3.1.1.4). Catalysed by phospholipase A1/A2: DAIF1_27510.
* 1,2-Diacyl-sn-glycerol <=> Phosphatidate. ATP + 1,2-Diacyl-sn-glycerol <=> ADP + Phosphatidate (R02240, EC 2.7.1.107). Catalysed by diacylglycerol kinase (ATP): dgkA_1 (DAIF1_07160), dgkA_2 (DAIF1_21650).
* Diglucosyldiacylglycerol <=> Glycerophosphoglycoglycerolipid. Phosphatidylglycerol + Diglucosyldiacylglycerol <=> 1,2-Diacyl-sn-glycerol + Glycerophosphoglycoglycerolipid (R05081, EC 2.7.8.20). Catalysed by lipoteichoic acid synthase: DAIF1_05690.
* alpha-Kojibiosyldiacylglycerol <=> Glycerophosphoglycoglycerolipid. Phosphatidylglycerol + alpha-Kojibiosyldiacylglycerol <=> 1,2-Diacyl-sn-glycerol + Glycerophosphoglycoglycerolipid (R10849, EC 2.7.8.20). Catalysed by lipoteichoic acid synthase: DAIF1_05690.
* N-Acetyl-D-glucosamine 6-phosphate <=> D-Glucosamine 6-phosphate. N-Acetyl-D-glucosamine 6-phosphate + H2O <=> D-Glucosamine 6-phosphate + Acetate (R02059, EC 3.5.1.25). Catalysed by N-acetylglucosamine-6-phosphate deacetylase: agaAII (DAIF1_35420), nagA_2 (DAIF1_39650).
* 3-(Methylthio)propanoate <=> 1,2-Dihydroxy-5-(methylthio)pent-1-en-3-one. 1,2-Dihydroxy-5-(methylthio)pent-1-en-3-one + Oxygen <=> 3-(Methylthio)propanoate + Formate + CO (R07363, EC 1.13.11.53). Catalysed by 1,2-dihydroxy-3-keto-5-methylthiopentene dioxygenase: mtnD.
* Phytic acid <=> D-myo-Inositol 1,2,4,5,6-pentakisphosphate. Phytic acid + H2O <=> D-myo-Inositol 1,2,4,5,6-pentakisphosphate + Orthophosphate (R03371, EC 3.1.3.8). Catalysed by 3-phytase: DAIF1_16460.
* Globotriaosylceramide <=> Globoside. H2O + Globoside <=> N-Acetyl-D-galactosamine + Globotriaosylceramide (R05963, EC 3.2.1.52). Catalysed by hexosaminidase: DAIF1_35480.
* GM3 <=> GM2. GM2 + H2O <=> GM3 + N-Acetyl-D-galactosamine (R06004, EC 3.2.1.52). Catalysed by hexosaminidase: DAIF1_35480.
* 5-Dehydro-4-deoxy-D-glucuronate <=> (4S)-4,6-Dihydroxy-2,5-dioxohexanoate (R04383, EC 5.3.1.17). Catalysed by 4-deoxy-L-threo-5-hexosulose-uronate ketol-isomerase: kduI1 (DAIF1_00410).
* CDP-diacylglycerol <=> Phosphatidylglycerophosphate. CDP-diacylglycerol + sn-Glycerol 3-phosphate <=> CMP + Phosphatidylglycerophosphate (R01801, EC 2.7.8.5). Catalysed by CDP-diacylglycerol---glycerol-3-phosphate 3-phosphatidyltransferase: pgsA (DAIF1_14930).
* Cardiolipin <=> Phosphatidylglycerol. 2 Phosphatidylglycerol <=> Cardiolipin + Glycerol (R07390, EC 2.7.8.-). Catalysed by cardiolipin synthase A/B: clsA_1 (DAIF1_00120), clsA_2 (DAIF1_40920).
* Cardiolipin <=> Phosphatidylglycerol. Phosphatidylglycerol + Phosphatidylethanolamine <=> Cardiolipin + Ethanolamine (R11062, EC 2.7.8.-). Catalysed by cardiolipin synthase C: clsC_2 (DAIF1_30720).
* D-Glucose 6-phosphate <=> D-Glucose. ATP + D-Glucose <=> ADP + D-Glucose 6-phosphate (R00299, EC 2.7.1.2). Catalysed by glucokinase: glk_1, glk_2, glk_3.
* D-Glucose 6-phosphate <=> D-Fructose 6-phosphate (R00771, EC 5.3.1.9). Catalysed by glucose-6-phosphate isomerase: pgi.
* Lactosylceramide sulfate <=> Gangliotriaosylceramide-II3 sulfate. Gangliotriaosylceramide-II3 sulfate + H2O <=> Lactosylceramide sulfate + N-Acetyl-D-galactosamine (R12963, EC 3.2.1.52). Catalysed by hexosaminidase: DAIF1_35480.
* Glutathione <=> Cys-Gly. Glutathione + H2O <=> Cys-Gly + L-Glutamate (R00494, EC 3.4.19.13). Catalysed by gamma-glutamyltranspeptidase / glutathione hydrolase: ggt (DAIF1_16410), ywrD (DAIF1_34450).
* Cys-Gly <=> Glycine + L-Cysteine. Cys-Gly + H2O <=> L-Cysteine + Glycine (R00899, EC 3.4.11.1). Catalysed by leucyl aminopeptidase: pepA_1 (DAIF1_03040), pepA_2 (DAIF1_05990).
